Inositol phosphate metabolism in an organism or community that the file does not name
Subsystem of SRR9220570.asm1 (Gibbons-Lab/2021_microbiome_course_data), a genome-scale metabolic model of an organism or community that the file does not name. It holds 3 reactions and 2 genes.
The model file names no subsystems; reactions are grouped by the subsystem or pathway that their identifiers have in BiGG, VMH, KEGG or MetaCyc, so a group may be only a fragment of its pathway.

1. Myo Inositol 1 phosphate synthase, EC 5.5.1.4
   D-Glucose 6-phosphate → 1D-myo-Inositol 1-phosphate  (cytosol)
   Genes: k141_19_91

2. 1D-myo-inositol-3-phosphate lyase (isomerizing), EC 5.5.1.4
   D-Glucose 6-phosphate ⇌ 1D-myo-Inositol 3-phosphate  (cytosol)
   Genes: k141_19_91

3. 1D-myo-Inositol 3-phosphate phosphohydrolase, EC 3.1.3.25
   H2O + 1D-myo-Inositol 3-phosphate → Myo-Inositol + Phosphate  (cytosol)
   Genes: k141_29_93